One subsystem of bin21.mdl (vicru93/Community-scale-metabolic-modelling-in-AD), a genome-scale metabolic model of an organism or community that the file does not name: 15 reactions and 9 genes.
The model file names no subsystems; reactions are grouped by the subsystem or pathway that their identifiers have in BiGG, VMH, KEGG or MetaCyc, so a group may be only a fragment of its pathway.

1. 4-imidazolone-5-propanoate amidohydrolase, EC 3.5.2.7
   H2O + H+ + 4-Imidazolone-5-propanoate -> N-Formimino-L-glutamate  (cytosol)
   Genes: bin21.fa_assembly.RAST.CDS.1339_mRNA and bin21.fa_assembly.RAST.CDS.1339

2. 5-Formiminotetrahydrofolate:L-glutamate N-formiminotransferase, EC 2.1.2.5
   L-Glutamate + 5-Formiminotetrahydrofolate <-> Tetrahydrofolate + N-Formimino-L-glutamate  (cytosol)
   Genes: bin21.fa_assembly.RAST.CDS.1933 or bin21.fa_assembly.RAST.CDS.1933

3. Imidazole acetaldehyde:NAD+ oxidoreductase, EC 1.2.1.3
   H2O + NAD + Imidazole acetaldehyde -> NADH + 2 H+ + 4-Imidazoleacetate  (cytosol)
   Genes: bin21.fa_assembly.RAST.CDS.526 and bin21.fa_assembly.RAST.CDS.526_mRNA

4. 4,5-Dihydro-4-oxo-5-imidazolepropanoate hydro-lyase, EC 4.2.1.49
   H+ + 4-Imidazolone-5-propanoate <-> H2O + Urocanate  (cytosol)
   Genes: bin21.fa_assembly.RAST.CDS.2298_mRNA and bin21.fa_assembly.RAST.CDS.2298

5. 1-(5-phospho-D-ribosyl)-ATP:diphosphate phospho-alpha-D-ribosyl-transferase, EC 2.4.2.17
   ATP + PRPP -> Phosphoribosyl-ATP + PPi + H+  (cytosol)

6. Phosphoribosyl-ATP pyrophosphohydrolase, EC 3.6.1.31
   H2O + Phosphoribosyl-ATP -> PPi + 2 H+ + Phosphoribosyl-AMP  (cytosol)

7. 1-(5-phospho-D-ribosyl)-AMP 1,6-hydrolase, EC 3.5.4.19
   Phosphoribosyl-AMP + H2O -> phosphoribosylformiminoaicar-phosphate  (cytosol)

8. N-(5'-Phospho-D-ribosylformimino)-5-amino-1- (5''-phospho-D-ribosyl)-4-imidazolecarboxamide ketol-isomerase, EC 5.3.1.16
   H+ + phosphoribosylformiminoaicar-phosphate -> phosphoribulosylformimino-AICAR-phosphate  (cytosol)

9. Imidazole-glycerol-3-phosphate synthase, EC 2.4.2.-, 4.3.2.10, 4.1.3.-
   L-Glutamine + phosphoribulosylformimino-AICAR-phosphate -> D-erythro-imidazol-glycerol-phosphate + L-Glutamate + 2 H+ + AICAR  (cytosol)

10. 5-Amino-2-oxopentanoate:2-oxoglutarate aminotransferase, EC 2.6.1.9
   imidazole acetol-phosphate + L-Glutamate -> L-histidinol-phosphate + 2-Oxoglutarate  (cytosol)

11. L-Histidinol-phosphate phosphohydrolase, EC 3.1.3.15
   H2O + L-histidinol-phosphate -> L-Histidinol + Phosphate  (cytosol)

12. L-Histidinol:NAD+ oxidoreductase, EC 1.1.1.23
   NAD + L-Histidinol -> L-Histidinal + NADH + H+  (cytosol)

13. L-Histidinal:NAD+ oxidoreductase, EC 1.1.1.23
   H2O + NAD + L-Histidinal -> NADH + 2 H+ + L-Histidine  (cytosol)

14. L-histidine ammonia-lyase (urocanate-forming), EC 4.3.1.3
   L-Histidine -> NH3 + Urocanate  (cytosol)
   Genes: bin21.fa_assembly.RAST.CDS.2063_mRNA and bin21.fa_assembly.RAST.CDS.2063

15. D-erythro-1-(Imidazol-4-yl)glycerol 3-phosphate hydro-lyase, EC 4.2.1.19
   D-erythro-imidazol-glycerol-phosphate -> H2O + imidazole acetol-phosphate  (cytosol)

Genes: bin21.fa_assembly.RAST.CDS.2063_mRNA, bin21.fa_assembly.RAST.CDS.2063, bin21.fa_assembly.RAST.CDS.1339_mRNA, bin21.fa_assembly.RAST.CDS.1339, bin21.fa_assembly.RAST.CDS.526, bin21.fa_assembly.RAST.CDS.526_mRNA, bin21.fa_assembly.RAST.CDS.2298_mRNA, bin21.fa_assembly.RAST.CDS.2298, bin21.fa_assembly.RAST.CDS.1933

Subsystem: Histidine metabolism